Organism: Saccharomyces cerevisiae S288C
Source: YMDB

Reactions of these enzymes among the pathway's metabolites:
1. PA(14:1(11Z)/14:1(11Z)) + Hydrogen Ion + Cytidine triphosphate => Pyrophosphate + CDP-DG(14:1(11Z)/14:1(11Z)); enzyme: Phosphatidate cytidylyltransferase (CDS1), Phosphatidate cytidylyltransferase, mitochondrial (TAM41)
2. CDP-DG(14:1(11Z)/14:1(11Z)) + Glycerol 3-phosphate => PGP(16:0/16:0) + Hydrogen Ion + Cytidine monophosphate; enzyme: CDP-diacylglycerol--glycerol-3-phosphate 3-phosphatidyltransferase (PGS1)
3. PGP(16:0/16:0) + water => phosphate + PG(16:0/16:0); enzyme: Phosphatidylglycerophosphatase GEP4, mitochondrial (GEP4)
4. PG(16:0/16:0) + CDP-DG(16:1(11Z)/20:1(11Z)) => Cytidine monophosphate + Hydrogen Ion + CL(14:1(11Z)/14:1(11Z)/16:1(11Z)/20:1(11Z)); enzyme: Cardiolipin synthase (CRD1)
5. CL(14:1(11Z)/14:1(11Z)/16:1(11Z)/20:1(11Z)) => 1-MLCL(0:0/16:0/16:0/16:0); enzyme: Cld1p (N1P9W4)
6. 2-MLCL(16:0/16:0/16:0/0:0) => CL(14:1(11Z)/14:1(11Z)/16:1(11Z)/20:1(11Z)); enzyme: Taz1p (N1NWI7)

Proteins:
Probable 1-acyl-sn-glycerol-3-phosphate acyltransferase (SLC1, YDL052C, P33333); Glycerol-3-phosphate O-acyltransferase 1 (GPT1, YBL011W, P32784); Glycerol-3-phosphate O-acyltransferase 2 (GPT2, YKR067W, P36148); Lysophospholipid acyltransferase (ALE1, YOR175C, Q08548); CDP-diacylglycerol--glycerol-3-phosphate 3-phosphatidyltransferase (PGS1, YCL004W, P25578); Phosphatidate cytidylyltransferase (CDS1, YBR029C, P38221); Cardiolipin synthase (CRD1, YDL142C, Q07560); Lipase 5 (TGL5, YOR081C, Q12043); Lipase 4 (TGL4, YKR089C, P36165); Phosphatidylglycerophosphatase GEP4, mitochondrial (GEP4, YHR100C, P38812); Taz1p (N1NWI7); Cld1p (N1P9W4); Mitochondrial distribution and morphology protein 35 (MDM35, YKL053C-A, O60200); Mitochondrial distribution and morphology protein 10 (MDM10, YAL010C, P18409); Maintenance of mitochondrial morphology protein 1 (MMM1, YLL006W, P41800); Mitochondrial distribution and morphology protein 34 (MDM34, YGL219C, P53083); Phosphatidate cytidylyltransferase, mitochondrial (TAM41, YGR046W, P53230); Protein UPS1, mitochondrial (UPS1, YLR193C, Q05776); Lysophosphatidic acid:oleoyl-CoA acyltransferase 1 (LOA1, YPR139C, Q06508); Mitochondrial distribution and morphology protein 12 (MDM12, YOL009C, Q92328)

Metabolites:
Coenzyme A; Glycerol 3-phosphate; Pyrophosphate; LPA(16:0/0:0); Cytidine triphosphate; Palmityl-CoA; Dihydroxyacetone phosphate; Cytidine monophosphate; NADPH; NADP; hexadec-2-enoyl-CoA; palmitoyl-CoA; hydron; water; phosphate; PA(16:0/16:1(9Z)); CL(14:1(11Z)/14:1(11Z)/16:1(11Z)/20:1(11Z)); 1-MLCL(0:0/16:0/16:0/16:0); 2-MLCL(16:0/16:0/16:0/0:0); CDP-DG(14:1(11Z)/14:1(11Z)); CDP-DG(16:1(11Z)/20:1(11Z)); PA(14:1(11Z)/14:1(11Z)); PGP(16:0/16:0); PG(16:0/16:0); Glycerone phosphate

Pathway: Cardiolipin Biosynthesis CL(14:1(11Z)/14:1(11Z)/16:1(11Z)/20:1(11Z)) (PW009412)